EMBL GEMs Pseudoxanthomonas suwonensis J47: Alanine and Aspartate Metabolism
Organism: Pseudoxanthomonas suwonensis J47
6 reactions and 10 genes.
The model file names no subsystems; reactions are grouped by the subsystem or pathway that their identifiers have in BiGG, VMH, KEGG or MetaCyc, so a group may be only a fragment of its pathway.

1. Alanine racemase (ALAR), EC 5.1.1.1
   L-Alanine <-> D-Alanine  (cytosol)
   Genes: WP_028920132.1

2. D-Amino acid dehydrogenase (DAAD), EC 1.4.99.1
   D-Alanine + Flavin adenine dinucleotide oxidized + H2O -> Flavin adenine dinucleotide reduced + Ammonium + Pyruvate  (cytosol)
   Genes: WP_037061525.1

3. L-alanine transaminase (ALATA_L), EC 2.6.1.2
   2-Oxoglutarate + L-Alanine <-> L-Glutamate + Pyruvate  (cytosol)
   Genes: WP_024869441.1 or WP_028919308.1

4. Aspartate transaminase (ASPTA), EC 2.6.1.1
   2-Oxoglutarate + L-Aspartate <-> L-Glutamate + Oxaloacetate  (cytosol)
   Genes: WP_024869441.1 or WP_028918732.1 or WP_028919026.1 or WP_028919308.1

5. L-asparaginase (ASNN), EC 3.5.1.38
   L-Asparagine + H2O -> L-Aspartate + Ammonium  (cytosol)
   Genes: WP_024869437.1 or WP_028919569.1

6. Asparagine synthase (glutamine-hydrolysing) (ASNS1), EC 6.3.5.4
   L-Aspartate + ATP + L-Glutamine + H2O -> AMP + L-Asparagine + L-Glutamate + H+ + Diphosphate  (cytosol)
   Genes: WP_028920471.1 or WP_028920641.1